One subsystem of AGORA2 Streptococcus intermedius F0395, a genome-scale metabolic model of Streptococcus intermedius F0395, version 2.01: 12 reactions and 13 genes.

reaction | equation | compartment | EC | gene rule | PMID
NAD Kinase | ATP + NAD+ => ADP + H+ + NADP+ | cytosol | 2.7.1.23 | HMPREF9682_RS03550 | -
NAD kinase (dTTP) | dTTP + NAD+ => dTDP + H+ + NADP+ | cytosol | 2.7.1.23 | HMPREF9682_RS03550 | -
NMN phosphatase | ADP + H+ + NMN => ATP + N-Ribosylnicotinamide | cytosol | 3.1.3.2 | HMPREF9682_RS03645 | -
Purine-Nucleoside Phosphorylase | phosphate + N-Ribosylnicotinamide <=> H+ + Nicotinamide + alpha-D-Ribose 1-phosphate | cytosol | 2.4.2.-, 2.4.2.1 | (HMPREF9682_RS01240 or HMPREF9682_RS01235) or HMPREF9682_RS01235 or (WP_020997945.1 or WP_003068553.1) | -
nicotinamidase | H2O + Nicotinamide => Nicotinate + Ammonium | cytosol | 3.5.1.19 | HMPREF9682_RS06035 | -
NAPRTase | H+ + Nicotinate + 5-Phospho-alpha-D-ribose 1-diphosphate => Nicotinate D-ribonucleotide + Diphosphate | cytosol | 2.4.2.11 | WP_003070274.1 or HMPREF9682_RS05435 | -
Nicotinate-Nucleotide Adenylyltransferase | ATP + H+ + Nicotinate D-ribonucleotide => Deamino-NAD+ + Diphosphate | cytosol | 2.7.7.1, 2.7.7.18 | 857292.4.1253.peg | -
NAD synthase (nh3) | ATP + Deamino-NAD+ + Ammonium => AMP + H+ + NAD+ + Diphosphate | cytosol | 6.3.1.5, 6.3.5.1 | 857292.4.1141.peg | -
NAD Synthase (Glutamine-Hydrolysing) | ATP + Deamino-NAD+ + L-glutamine + H2O => AMP + L-glutamate + H+ + NAD+ + Diphosphate | cytosol | 6.3.5.1 | WP_003071280.1 | -
Nicotinate-nucleotide dimethylbenzimidazole phosphoribosyltransferase | 5,6-Dimethylbenzimidazole + Nicotinate D-ribonucleotide => N1-(5-Phospho-alpha-D-ribosyl)-5,6-dimethylbenzimidazole + H+ + Nicotinate | cytosol | 2.4.2.21 | - | -
nucleotide phosphatase | H+ + Nicotinate + alpha-D-Ribose 1-phosphate <=> Nicotinate D-ribonucleoside + phosphate | cytosol | 2.4.2.1 | (HMPREF9682_RS01240 or HMPREF9682_RS01235) or (WP_003068553.1 or WP_020997945.1) | -
NADH peroxidase | Hydrogen peroxide + H+ + NADH => 2 H2O + NAD+ | cytosol | - | HMPREF9682_RS02680 or HMPREF9682_RS02680 | -

Genes: HMPREF9682_RS03550, 857292.4.1141.peg, WP_003071280.1, WP_003070274.1, HMPREF9682_RS05435, HMPREF9682_RS03645, HMPREF9682_RS06035, 857292.4.1253.peg, HMPREF9682_RS01240, HMPREF9682_RS01235, WP_003068553.1, WP_020997945.1, HMPREF9682_RS02680

Subsystem: NAD metabolism